One subsystem of AGORA2 Moraxella catarrhalis 12P80B1, a genome-scale metabolic model of Moraxella catarrhalis 12P80B1, version 2.01: 14 reactions and 8 genes.
Reactions are grouped by the subsystem they have in other AGORA2 strains.

1. 1-deoxy-D-xylulose 5-phosphate synthase, EC 4.1.3.37
   Glyceraldehyde 3-phosphate + H+ + Pyruvate → CO2 + 1-deoxy-D-xylulose 5-phosphate  (cytoplasm)
   Genes: 857577.3.889.peg

2. 1-deoxy-D-xylulose reductoisomerase, reversible, EC 1.1.1.267
   1-deoxy-D-xylulose 5-phosphate + H+ + NADPH ⇌ 2-C-methyl-D-erythritol 4-phosphate + NADP+  (cytoplasm)
   Genes: E9O_06481

3. 2-C-methyl-D-erythritol 4-phosphate cytidylyltransferase, EC 2.7.7.60
   2-C-methyl-D-erythritol 4-phosphate + CTP + H+ → 4-(cytidine 5-diphospho)-2-C-methyl-D-erythritol + Diphosphate  (cytoplasm)
   Genes: E9O_03924

4. 4-(cytidine 5-diphospho)-2-C-methyl-D-erythritol kinase, EC 2.7.1.148
   4-(cytidine 5-diphospho)-2-C-methyl-D-erythritol + ATP → 2-phospho-4-(cytidine 5-diphospho)-2-C-methyl-D-erythritol + ADP + H+  (cytoplasm)
   Genes: E9O_01371

5. 2-C-methyl-D-erythritol 2,4-cyclodiphosphate synthase, EC 4.6.1.12
   2-phospho-4-(cytidine 5-diphospho)-2-C-methyl-D-erythritol → 2-C-methyl-D-erythritol 2,4-cyclodiphosphate + CMP  (cytoplasm)
   Genes: E9O_04531

6. 2C-methyl-D-erythritol 2,4 cyclodiphosphate dehydratase, EC 1.17.7.1
   2-C-methyl-D-erythritol 2,4-cyclodiphosphate + NADH → 1-hydroxy-2-methyl-2-(E)-butenyl 4-diphosphate + H2O + NAD+  (cytoplasm)
   Genes: E9O_08137

7. 1-hydroxy-2-methyl-2-(E)-butenyl 4-diphosphate reductase (dmpp), EC 1.17.1.2
   1-hydroxy-2-methyl-2-(E)-butenyl 4-diphosphate + H+ + NADH → Dimethylallyl diphosphate + H2O + NAD+  (cytoplasm)
   Genes: E9O_02581

8. 4-hydroxy-3-methylbut-2-enyl diphosphate reductase (NADP), reversible, EC 1.17.1.2
   1-hydroxy-2-methyl-2-(E)-butenyl 4-diphosphate + H+ + NADPH ⇌ Dimethylallyl diphosphate + H2O + NADP+  (cytoplasm)
   Genes: E9O_02581

9. 1-hydroxy-2-methyl-2-(E)-butenyl 4-diphosphate reductase (ipdp), EC 1.17.1.2
   1-hydroxy-2-methyl-2-(E)-butenyl 4-diphosphate + H+ + NADH → H2O + Isopentenyl diphosphate + NAD+  (cytoplasm)
   Genes: E9O_02581

10. all-trans-Heptaprenyltransferase, EC 2.5.1.90
   all-trans-Heptaprenyl diphosphate + Isopentenyl diphosphate → all-trans-Octaprenyl diphosphate + Diphosphate  (cytoplasm)

11. trans-hexaprenyltranstransferase, EC 2.5.1.30
   all-trans-Hexaprenyl diphosphate + Isopentenyl diphosphate → all-trans-Heptaprenyl diphosphate + Diphosphate  (cytoplasm)

12. Hexaprenyl-pyrophosphate-synthase, EC 2.5.1.83
   Farnesyl diphosphate + 3 Isopentenyl diphosphate → all-trans-Hexaprenyl diphosphate + 3 Diphosphate  (cytoplasm)

13. isopentenyl-diphosphateNAD(P)+ oxidoreductase, EC 1.17.1.2
   1-hydroxy-2-methyl-2-(E)-butenyl 4-diphosphate + H+ + NADPH → H2O + Isopentenyl diphosphate + NADP+  (cytoplasm)
   Genes: E9O_02581

14. solanesyl-diphosphate:4-hydroxybenzoate nonaprenyltransferase
   4-hydroxybenzoate + all-trans-Nonaprenyl diphosphate; solanesyl diphosphate ⇌ Nonaprenyl-4-hydroxybenzoate + Diphosphate  (cytoplasm)
   Genes: E9O_04039

Genes: E9O_01371, E9O_02581, E9O_06481, 857577.3.889.peg, E9O_08137, E9O_04531, E9O_03924, E9O_04039

Subsystem: Terpenoid backbone biosynthesis